One subsystem of AGORA2 Lachnoclostridium nov ERR1022305, a genome-scale metabolic model of Lachnoclostridium nov ERR1022305, version 2.01: 10 reactions and 7 genes.
Reactions are grouped by the subsystem they have in other AGORA2 strains.

- Maltose + maltotriose => D-glucose + Maltotetraose in the cytoplasm. Amylomaltase (maltotriose) (EC 2.4.1.25), encoded by ERR1022305.contigs.RAST.CDS.97. MetaNetX MNXR94163.
- Maltose + phosphate <=> beta D-Glucose 1-phosphate + D-glucose in the cytoplasm. Maltose phosphorylase (EC 2.4.1.8), encoded by ERR1022305.contigs.RAST.CDS.2238 and ERR1022305.contigs.RAST.CDS.2238. MetaNetX MNXR93724.
- phosphate + Trehalose <=> beta D-Glucose 1-phosphate + D-glucose in the cytoplasm. alpha,alpha-Trehalose:orthophosphate beta-D-glucosyltransferase (EC 2.4.1.64), encoded by ERR1022305.contigs.RAST.CDS.2238 and ERR1022305.contigs.RAST.CDS.2238. MetaNetX MNXR93767.
- Maltose + Maltotetraose => D-glucose + maltopentaose in the cytoplasm. Amylomaltase (maltotetraose) (EC 2.4.1.25), encoded by ERR1022305.contigs.RAST.CDS.97. MetaNetX MNXR94164.
- Maltose + maltopentaose => D-glucose + Maltohexaose in the cytoplasm. Amylomaltase (maltopentaose) (EC 2.4.1.25), encoded by ERR1022305.contigs.RAST.CDS.97. MetaNetX MNXR94165.
- Maltose + Maltohexaose => D-glucose + maltoheptaose in the cytoplasm. Amylomaltase (maltohexaose) (EC 2.4.1.25), encoded by ERR1022305.contigs.RAST.CDS.97. MetaNetX MNXR94166.
- H2O + Sucrose 6-phosphate => D-Fructose + D-Glucose 6-phosphate in the cytoplasm. beta-fructofuranosidase (EC 3.2.1.26), encoded by ERR1022305.contigs.RAST.CDS.1829. MetaNetX MNXR82862.
- ADP alpha-D-glucoside(2-) => ADP + Glycogen + H+ in the cytoplasm. glycogen synthase (ADPGlc) (EC 2.4.1.21), encoded by ERR1022305.contigs.RAST.CDS.128. MetaNetX MNXR80378.
- Glycogen + phosphate => D-Glucose 1-phosphate in the cytoplasm. glycogen phosphorylase, encoded by ERR1022305.contigs.RAST.CDS.1064 or ERR1022305.contigs.RAST.CDS.96. MetaNetX MNXR93939.
- Acetyl-CoA + Maltose <=> Acetyl-maltose + CoA in the cytoplasm. maltose O-acetyltransferase (EC 2.3.1.79), encoded by ERR1022305.contigs.RAST.CDS.1098. MetaNetX MNXR3392.

Genes: ERR1022305.contigs.RAST.CDS.97, ERR1022305.contigs.RAST.CDS.1829, ERR1022305.contigs.RAST.CDS.1064, ERR1022305.contigs.RAST.CDS.96, ERR1022305.contigs.RAST.CDS.128, ERR1022305.contigs.RAST.CDS.1098, ERR1022305.contigs.RAST.CDS.2238

Subsystem: Starch and sucrose metabolism